One subsystem of filtered-Reactions.tbl (DriesClose/Validation-PaRMMoSaHN), a genome-scale metabolic model of an organism or community that the file does not name: 8 reactions and 3 genes.

- NAD + Lithocholate ⇌ H+ + NADH + 3-Oxo-5beta-cholanate in the cytosol. 3alpha-Hydroxy-5beta-cholanate:NAD+ oxidoreductase (EC 1.1.1.52), encoded by MAHDIM_05655. KEGG R04139; MetaNetX MNXR108682.
- NADP + Lithocholate ⇌ H+ + NADPH + 3-Oxo-5beta-cholanate in the cytosol. lithocholate dehydrogenase (EC 1.1.1.392), encoded by MAHDIM_04620.
- NAD + Isolithocholate ⇌ H+ + NADH + 3-Oxo-5beta-cholanate in the cytosol. 3beta-hydroxycholanate 3-dehydrogenase (NAD+) forming isoLCA (EC 1.1.1.357), encoded by MAHDIM_04720.
- NADP + Isolithocholate ⇌ H+ + NADPH + 3-Oxo-5beta-cholanate in the cytosol. 3beta-hydroxycholanate 3-dehydrogenase (NADP+) forming isoLCA (EC 1.1.1.357), encoded by MAHDIM_04720.
- NAD + 3beta,12alpha-dihydroxy-5beta-cholan-24-oate ⇌ H+ + NADH + (5beta,12alpha)-12-hydroxy-3-oxocholan-24-oate in the cytosol. 3beta-hydroxycholanate 3-dehydrogenase (NAD+) forming isoDCA (EC 1.1.1.357), encoded by MAHDIM_04720.
- NADP + Deoxycholate ⇌ H+ + NADPH + (5beta,12alpha)-12-hydroxy-3-oxocholan-24-oate in the cytosol. 3alpha-hydroxycholanate dehydrogenase (NADP+) utilizing DCA (EC 1.1.1.392), encoded by MAHDIM_04620.
- NAD + Deoxycholate ⇌ H+ + NADH + (5beta,12alpha)-12-hydroxy-3-oxocholan-24-oate in the cytosol. 3alpha-hydroxycholanate dehydrogenase (NAD+) utilizing DCA, encoded by MAHDIM_05655.
- NADP + 3beta,12alpha-dihydroxy-5beta-cholan-24-oate ⇌ H+ + NADPH + (5beta,12alpha)-12-hydroxy-3-oxocholan-24-oate in the cytosol. 3beta-hydroxycholanate 3-dehydrogenase (NADP+) forming isoDCA (EC 1.1.1.357), encoded by MAHDIM_04720.

Subsystem: ISOBILE-BIOSYN